AGORA2 Pseudomonas mendocina NBRC 14162: Cell wall biosynthesis
Organism: Pseudomonas mendocina NBRC 14162
35 reactions and 21 genes.
Reactions are grouped by the subsystem they have in other AGORA2 strains.

reaction | equation | compartment | EC | gene rule | PMID
ETHAAL: Ethanolamine ammonia-lyase | Ethanolamine → Acetaldehyde + Ammonium | cytoplasm | 4.3.1.7 | PME1_RS11060 or PME1_RS11055 | -
G1PACT: glucosamine-1-phosphate N-acetyltransferase | Acetyl-CoA + D-Glucosamine 1-phosphate → N-Acetyl-D-glucosamine 1-phosphate + CoA + H+ | cytoplasm | 2.3.1.157 | PME1_RS00830 and PME1_RS00830 | -
GLNSP1: glutamine synthetase (uaaAgld) | ATP + Ammonium + Undecaprenyl-diphospho-N-acetylmuramoyl-(N-acetylglucosamine)-L-alanyl-D-glutamyl-L-lysyl-D-alanyl-D-alanine → ADP + H+ + phosphate + Undecaprenyl-diphospho-N-acetylmuramoyl-(N-acetylglucosamine)-L-alanyl-D-glutaminyl-L-lysyl-D-alanyl-D-alanine | cytoplasm | 6.3.1.2 | PME1_RS17830 | -
HDG3PACT: Hexadecanoyl(palmitoyl)-glycerol-3-phosphate O-acyltransferase | Glycerol 3-phosphate + fa6coa,Iso-C16:0 CoA Isohexadecanoyl-CoA ⇌ 1-hexadecanoyl-sn-glycerol 3-phosphate + CoA | cytoplasm | - | PME1_RS16710 or (PME1_RS17080 and PME1_RS09305) | -
PGAMT: phosphoglucosamine mutase | D-Glucosamine 1-phosphate ⇌ D-Glucosamine 6-phosphate | cytoplasm | 5.4.2.10 | PME1_RS21180 | -
SGAT: Stearoyl-glycerol-3-phosphate O-acyltransferase | Glycerol 3-phosphate + Stearoyl-CoA (n-C18:0CoA) → 1-octadecanoyl-sn-glycerol 3-phosphate + CoA | cytoplasm | - | PME1_RS16710 or (PME1_RS09305 and PME1_RS17080) | -
TDG3PACT: Tetradecanoyl-CoA(myristoyl)-glycerol-3-phosphate O-acyltransferase | Glycerol 3-phosphate + Tetradecanoyl-CoA (n-C14:0CoA) ⇌ 1-tetradecanoyl-sn-glycerol 3-phosphate + CoA | cytoplasm | - | PME1_RS16710 or (PME1_RS09305 and PME1_RS17080) | -
TDPDRE: DTDP-4-Dehydrorhamnose 3, 5-Epimerase | dTDP-4-dehydro-6-deoxy-alpha-D-glucose(2-) → dTDP-4-dehydro-6-deoxy-L-mannose(2-) | cytoplasm | 5.1.3.13 | PME1_RS18555 | -
TECA5S140: myristoyl-lipoteichoic acid synthesis (n=24), linked, N-acetylglucosamine substituted | Myristoyllipoteichoic acid (n=24), linked, unsubstituted + 24 UDP-N-acetyl-alpha-D-glucosamine(2-) ⇌ 24 H+ + Myristoyllipoteichoic acid (n=24), linked, N-acetyl-D-glucosamine + 24 UDP | cytoplasm | 2.7.8.- | PME1_RS10755 | -
TECA5S160: palmitoyl-lipoteichoic acid synthesis (n=24), linked, N-acetylglucosamine substituted | Palmitoyllipoteichoic acid (n=24), linked, unsubstituted + 24 UDP-N-acetyl-alpha-D-glucosamine(2-) ⇌ 24 H+ + Palmitoyllipoteichoic acid (n=24), linked, N-acetyl-D-glucosamine + 24 UDP | cytoplasm | 2.7.8.- | PME1_RS10755 | -
TECA5S180: stearoyl-lipoteichoic acid synthesis (n=24), linked, N-acetylglucosamine substituted | Stearoyllipoteichoic acid (n=24), linked, unsubstituted + 24 UDP-N-acetyl-alpha-D-glucosamine(2-) ⇌ 24 H+ + Stearoyllipoteichoic acid (n=24), linked, N-acetyl-D-glucosamine + 24 UDP | cytoplasm | 2.7.8.- | PME1_RS10755 | -
TECA5SAI15: anteisopentadecanoyl-lipoteichoic acid synthesis (n=24), linked, N-acetylglucosamine substituted | Anteisopentadecanoyllipoteichoic acid (n=24), linked, unsubstituted + 24 UDP-N-acetyl-alpha-D-glucosamine(2-) ⇌ Anteisopentadecanoyllipoteichoic acid (n=24), linked, N-acetyl-D-glucosamine + 24 H+ + 24 UDP | cytoplasm | 2.7.8.- | PME1_RS10755 | -
TECA5SAI17: anteisoheptadecanoyl-lipoteichoic acid synthesis (n=24), linked, N-acetylglucosamine substituted | Anteisoheptadecanoyllipoteichoic acid (n=24), linked, unsubstituted + 24 UDP-N-acetyl-alpha-D-glucosamine(2-) ⇌ Anteisoheptadecanoyllipoteichoic acid (n=24), linked, N-acetyl-D-glucosamine + 24 H+ + 24 UDP | cytoplasm | 2.7.8.- | PME1_RS10755 | -
TECA5SI14: isotetradecanoyl-lipoteichoic acid synthesis (n=24), linked, N-acetylglucosamine substituted | Isotetradecanoyllipoteichoic acid (n=24), linked, unsubstituted + 24 UDP-N-acetyl-alpha-D-glucosamine(2-) ⇌ 24 H+ + Isotetradecanoyllipoteichoic acid (n=24), linked, N-acetyl-D-glucosamine + 24 UDP | cytoplasm | 2.7.8.- | PME1_RS10755 | -
TECA5SI15: isopentadecanoyl-lipoteichoic acid synthesis (n=24), linked, N-acetylglucosamine substituted | Isopentadecanoyllipoteichoic acid (n=24), linked, unsubstituted + 24 UDP-N-acetyl-alpha-D-glucosamine(2-) ⇌ 24 H+ + Isopentadecanoyllipoteichoic acid (n=24), linked, N-acetyl-D-glucosamine + 24 UDP | cytoplasm | 2.7.8.- | PME1_RS10755 | -
TECA5SI16: isohexadecanoyl-lipoteichoic acid synthesis (n=24), linked, N-acetylglucosamine substituted | Isohexadecanoyllipoteichoic acid (n=24), linked, unsubstituted + 24 UDP-N-acetyl-alpha-D-glucosamine(2-) ⇌ 24 H+ + Isohexadecanoyllipoteichoic acid (n=24), linked, N-acetyl-D-glucosamine + 24 UDP | cytoplasm | 2.7.8.- | PME1_RS10755 | -
TECA5SI17: isoheptadecanoyl-lipoteichoic acid synthesis (n=24), linked, N-acetylglucosamine substituted | Isoheptadecanoyllipoteichoic acid (n=24), linked, unsubstituted + 24 UDP-N-acetyl-alpha-D-glucosamine(2-) ⇌ 24 H+ + Isoheptadecanoyllipoteichoic acid (n=24), linked, N-acetyl-D-glucosamine + 24 UDP | cytoplasm | 2.7.8.- | PME1_RS10755 | -
TECAAE: Teichoic acid D-alanine substituted export | Peptidoglycan polymer (n-1 subunits) + Prenol-45n teichoic acid-alanine substituted ⇌ glycerol teichoic acid (n=45), linked, D-ala substituted + Undecaprenyl phosphate | cytoplasm | - | PME1_RS00085 and unknown gene | -
ACGAMT: UDP-N-acetylglucosamine:undecaprenylphosphate N-acetylglucosamine -1-phosphate transferase | UDP-N-acetyl-alpha-D-glucosamine(2-) + Undecaprenyl phosphate → UMP + Undecaprenyl diphospho N-acetyl-glucosamine | cytoplasm | 2.7.8.33 | PME1_RS10755 | -
PAPPT2: phospho-N-acetylmuramoyl-pentapeptide-transferase (gamma-glutamate) | UDP-N-acetylmuramoyl-L-alanyl-gamma-D-glutamyl-L-lysyl-D-alanyl-D-alanine + Undecaprenyl phosphate → Undecaprenyl-diphospho-N-acetylmuramoyl-L-alanyl-gamma-D-glutamyl-L-lysyl-D-alanyl-D-alanine + UMP | cytoplasm | 2.7.8.13 | PME1_RS05990 | -
UAGPT2: UDP-N-acetylglucosamine-N-acetylmuramyl-(pentapeptide)pyrophosphoryl-undecaprenol N-acetylglucosamine transferase | Undecaprenyl-diphospho-N-acetylmuramoyl-L-alanyl-gamma-D-glutamyl-L-lysyl-D-alanyl-D-alanine + UDP-N-acetyl-alpha-D-glucosamine(2-) → H+ + Undecaprenyl-diphospho-N-acetylmuramoyl-(N-acetylglucosamine)-L-alanyl-gamma-D-glutamyl-L-lysyl-D-alanyl-D-alanine + UDP | cytoplasm | 2.4.1.227 | PME1_RS06005 | -
GLNSP2: glutamine synthetase (uaaGgla) | ATP + Ammonium + Undecaprenyl-diphospho-N-acetylmuramoyl-(N-acetylglucosamine)-L-alanyl-gamma-D-glutamyl-L-lysyl-D-alanyl-D-alanine → ADP + H+ + phosphate + Undecaprenyl-diphospho-N-acetylmuramoyl-(N-acetylglucosamine)-L-alanyl-D-isoglutaminyl-L-lysyl-D-alanyl-D-alanine | cytoplasm | 6.3.1.2 | PME1_RS17830 | -
PAPPT3: phospho-N-acetylmuramoyl-pentapeptide-transferase (meso-2,6-diaminopimelate) | Undecaprenyl phosphate + UDP-N-acetylmuramoyl-L-alanyl-D-glutamyl-meso-2,6-diaminopimeloyl-D-alanyl-D-alanine → Undecaprenyl-diphospho-N-acetylmuramoyl-L-alanyl-D-glutamyl-meso-2,6-diaminopimeloyl-D-alanyl-D-alanine + UMP | cytoplasm | 2.7.8.13 | PME1_RS05990 | -
UAGPT3: UDP-N-acetylglucosamine-N-acetylmuramyl-(pentapeptide)pyrophosphoryl-undecaprenol N-acetylglucosamine transferase | UDP-N-acetyl-alpha-D-glucosamine(2-) + Undecaprenyl-diphospho-N-acetylmuramoyl-L-alanyl-D-glutamyl-meso-2,6-diaminopimeloyl-D-alanyl-D-alanine → H+ + Undecaprenyl-diphospho-N-acetylmuramoyl-(N-acetylglucosamine)-L-ala-D-glu-meso-2,6-diaminopimeloyl-D-ala-D-ala + UDP | cytoplasm | 2.4.1.227 | PME1_RS06005 | -
GLNSP3: glutamine synthetase (uaagmda) | ATP + Ammonium + Undecaprenyl-diphospho-N-acetylmuramoyl-(N-acetylglucosamine)-L-ala-D-glu-meso-2,6-diaminopimeloyl-D-ala-D-ala → ADP + H+ + phosphate + Undecaprenyl-diphospho-N-acetylmuramoyl-(N-acetylglucosamine)-L-alanyl-D-glutaminyl-meso-2,6-diaminopimeloyl-D-alanyl-D-alanine | cytoplasm | 6.3.1.2 | PME1_RS17830 | -
PEPGLY: Peptidoglycan subunit synthesis | Peptidoglycan polymer (n-1 subunits) + H+ + Undecaprenyl-diphospho-N-acetylmuramoyl-(N-acetylglucosamine)-L-ala-D-glu-meso-2,6-diaminopimeloyl-D-ala-D-ala → Peptidoglycan polymer (n subunits) + CO2 + Undecaprenyl diphosphate | cytoplasm | - | PME1_RS03855 or PME1_RS21410 | -
UDCPDP: undecaprenyl-diphosphatase | H2O + Undecaprenyl diphosphate → H+ + phosphate + Undecaprenyl phosphate | cytoplasm | 3.6.1.27 | PME1_RS12620 | -
TECAGE: Teichoic acid glucose substituted export | Peptidoglycan polymer (n-1 subunits) + Prenol-45n teichoic acid-glucose substituted ⇌ glycerol teichoic acid (n=45), linked, glucose substituted + Undecaprenyl phosphate | cytoplasm | - | unknown gene and PME1_RS00085 | -
TECAUE: Teichoic acid unsubstituted export | Peptidoglycan polymer (n-1 subunits) + Prenol-45n teichoic acid ⇌ glycerol teichoic acid (n=45), linked, unsubstituted + Undecaprenyl phosphate | cytoplasm | - | PME1_RS00085 and unknown gene | -
UAPGR: UDP-N-acetylenolpyruvoylglucosamine reductase | H+ + NADPH + UDP-N-acetyl-3-O-(1-carboxyvinyl)-D-glucosamine → NADP+ + UDP-N-acetylmuramate | cytoplasm | 1.1.1.158 | PME1_RS09265 | -
UAMAS: UDP-N-acetylmuramoyl-L-alanine synthetase | L-alanine + ATP + UDP-N-acetylmuramate → ADP + H+ + phosphate + UDP-N-acetylmuramoyl-L-alanine | cytoplasm | 6.3.2.8 | PME1_RS06010 | -
UAMAGS: UDP-N-acetylmuramoyl-L-alanyl-D-glutamate synthetase | ATP + D-Glutamate + UDP-N-acetylmuramoyl-L-alanine → ADP + H+ + phosphate + UDP-N-acetylmuramoyl-L-alanyl-D-glutamate | cytoplasm | 6.3.2.9 | PME1_RS05995 | -
UAAGDS: UDP-N-acetylmuramoyl-L-alanyl-D-glutamyl-meso-2,6-diaminopimelate synthetase | meso-2,6-Diaminoheptanedioate + ATP + UDP-N-acetylmuramoyl-L-alanyl-D-glutamate → ADP + H+ + phosphate + UDP-N-acetylmuramoyl-L-alanyl-D-gamma-glutamyl-meso-2,6-diaminopimelate | cytoplasm | 6.3.2.13 | PME1_RS05980 | -
UGMDDS: UDP-N-acetylmuramoyl-L-alanyl-D-glutamyl-meso-2,6-diaminopimeloyl-D-alanyl-D-alanine synthetase | D-Alanyl-D-alanine + ATP + UDP-N-acetylmuramoyl-L-alanyl-D-gamma-glutamyl-meso-2,6-diaminopimelate → ADP + H+ + phosphate + UDP-N-acetylmuramoyl-L-alanyl-D-glutamyl-meso-2,6-diaminopimeloyl-D-alanyl-D-alanine | cytoplasm | 6.3.2.15 | - | -
UDCPDPS: Undecaprenyl diphosphate synthase | Farnesyl diphosphate + 8 Isopentenyl diphosphate → 8 Diphosphate + Undecaprenyl diphosphate | cytoplasm | 2.5.1.31 | PME1_RS23495 | -

Genes: PME1_RS10755, PME1_RS11060, PME1_RS11055, PME1_RS00830, PME1_RS17830, PME1_RS16710, PME1_RS17080, PME1_RS09305, PME1_RS05990, PME1_RS03855, PME1_RS21410, PME1_RS21180, PME1_RS18555, PME1_RS00085, PME1_RS05980, PME1_RS06005, PME1_RS05995, PME1_RS06010, PME1_RS09265, PME1_RS12620, PME1_RS23495